# Aminoacyl-tRNA biosynthesis - Yersinia enterocolitica 2516-87
KEGG pathway yet00970
Organism: Yersinia enterocolitica 2516-87 (Prokaryotes > Bacteria > Enterobacteria > Yersinia)
Projected from a reference pathway through KEGG orthologs, so not all of it need apply to this organism.
Class: Genetic Information Processing > Translation

[Reactions]
  L-Tyrosine => L-Tyrosyl-tRNA(Tyr). ATP + L-Tyrosine + tRNA(Tyr) <=> AMP + Diphosphate + L-Tyrosyl-tRNA(Tyr) (R02918, EC 6.1.1.1). Catalysed by tyrosyl-tRNA synthetase: tyrS (CH48_3688).
  L-Alanine => L-Alanyl-tRNA. ATP + L-Alanine + tRNA(Ala) <=> AMP + Diphosphate + L-Alanyl-tRNA (R03038, EC 6.1.1.7). Catalysed by alanyl-tRNA synthetase: alaS (CH48_2540).
  L-Arginine => L-Arginyl-tRNA(Arg). ATP + L-Arginine + tRNA(Arg) <=> AMP + Diphosphate + L-Arginyl-tRNA(Arg) (R03646, EC 6.1.1.19). Catalysed by arginyl-tRNA synthetase: argS (CH48_3975).
  L-Asparagine => L-Asparaginyl-tRNA(Asn). ATP + L-Asparagine + tRNA(Asn) <=> AMP + Diphosphate + L-Asparaginyl-tRNA(Asn) (R03648, EC 6.1.1.22). Catalysed by asparaginyl-tRNA synthetase: asnS (CH48_90).
  L-Cysteine => L-Cysteinyl-tRNA(Cys). ATP + L-Cysteine + tRNA(Cys) <=> AMP + Diphosphate + L-Cysteinyl-tRNA(Cys) (R03650, EC 6.1.1.16). Catalysed by cysteinyl-tRNA synthetase: cysS (CH48_2779).
  L-Glutamine => Glutaminyl-tRNA. ATP + L-Glutamine + tRNA(Gln) <=> AMP + Diphosphate + Glutaminyl-tRNA (R03652, EC 6.1.1.18). Catalysed by glutaminyl-tRNA synthetase: glnS (CH48_2843).
  Glycine => Glycyl-tRNA(Gly). ATP + Glycine + tRNA(Gly) <=> AMP + Diphosphate + Glycyl-tRNA(Gly) (R03654, EC 6.1.1.14). Catalysed by glycyl-tRNA synthetase alpha chain: glyQ (CH48_1612); glycyl-tRNA synthetase beta chain: glyS (CH48_1611).
  L-Histidine => L-Histidyl-tRNA(His). ATP + L-Histidine + tRNA(His) <=> AMP + Diphosphate + L-Histidyl-tRNA(His) (R03655, EC 6.1.1.21). Catalysed by histidyl-tRNA synthetase: hisS (CH48_536).
  L-Isoleucine => L-Isoleucyl-tRNA(Ile). ATP + L-Isoleucine + tRNA(Ile) <=> AMP + Diphosphate + L-Isoleucyl-tRNA(Ile) (R03656, EC 6.1.1.5). Catalysed by isoleucyl-tRNA synthetase: ileS (CH48_987).
  L-Leucine => L-Leucyl-tRNA. ATP + L-Leucine + tRNA(Leu) <=> AMP + Diphosphate + L-Leucyl-tRNA (R03657, EC 6.1.1.4). Catalysed by leucyl-tRNA synthetase: leuS (CH48_2818).
  L-Lysine => L-Lysyl-tRNA. ATP + L-Lysine + tRNA(Lys) <=> AMP + Diphosphate + L-Lysyl-tRNA (R03658, EC 6.1.1.6). Catalysed by lysyl-tRNA synthetase, class II: lysS (CH48_831).
  L-Methionine => L-Methionyl-tRNA. ATP + L-Methionine + tRNA(Met) <=> AMP + Diphosphate + L-Methionyl-tRNA (R03659, EC 6.1.1.10). Catalysed by methionyl-tRNA synthetase: metG (CH48_3087).
  L-Methionyl-tRNA + 10-Formyltetrahydrofolate <=> Tetrahydrofolate + N-Formylmethionyl-tRNA (R03940, EC 2.1.2.9). Catalysed by methionyl-tRNA formyltransferase: fmt (CH48_1330).
  L-Phenylalanine => L-Phenylalanyl-tRNA(Phe). ATP + L-Phenylalanine + tRNA(Phe) <=> AMP + Diphosphate + L-Phenylalanyl-tRNA(Phe) (R03660, EC 6.1.1.20). Catalysed by phenylalanyl-tRNA synthetase alpha chain: pheS (CH48_3621); phenylalanyl-tRNA synthetase beta chain: pheT (CH48_3622).
  L-Proline => L-Prolyl-tRNA(Pro). ATP + L-Proline + tRNA(Pro) <=> AMP + Diphosphate + L-Prolyl-tRNA(Pro) (R03661, EC 6.1.1.15). Catalysed by prolyl-tRNA synthetase: proS (CH48_708).
  L-Serine => L-Seryl-tRNA(Ser). ATP + L-Serine + tRNA(Ser) <=> AMP + Diphosphate + L-Seryl-tRNA(Ser) (R03662, EC 6.1.1.11). Catalysed by seryl-tRNA synthetase: serS (CH48_125).
  L-Threonine => L-Threonyl-tRNA(Thr). ATP + L-Threonine + tRNA(Thr) <=> AMP + Diphosphate + L-Threonyl-tRNA(Thr) (R03663, EC 6.1.1.3). Catalysed by threonyl-tRNA synthetase: thrS (CH48_3617).
  L-Tryptophan => L-Tryptophanyl-tRNA(Trp). ATP + L-Tryptophan + tRNA(Trp) <=> AMP + Diphosphate + L-Tryptophanyl-tRNA(Trp) (R03664, EC 6.1.1.2). Catalysed by tryptophanyl-tRNA synthetase: trpS (CH48_1412).
  L-Valine => L-Valyl-tRNA(Val). ATP + L-Valine + tRNA(Val) <=> AMP + Diphosphate + L-Valyl-tRNA(Val) (R03665, EC 6.1.1.9). Catalysed by valyl-tRNA synthetase: valS (CH48_1100).
  L-Aspartate => L-Aspartyl-tRNA(Asp). tRNA(Asp) + L-Aspartate + ATP <=> L-Aspartyl-tRNA(Asp) + Diphosphate + AMP (R05577, EC 6.1.1.12). Catalysed by aspartyl-tRNA synthetase: aspS (CH48_3522).
  L-Glutamate => L-Glutamyl-tRNA(Glu). tRNA(Glu) + L-Glutamate + ATP <=> L-Glutamyl-tRNA(Glu) + Diphosphate + AMP (R05578, EC 6.1.1.17). Catalysed by glutamyl-tRNA synthetase: gltX (CH48_406).
  L-Serine => L-Seryl-tRNA(Sec). ATP + L-Serine + tRNA(Sec) <=> AMP + Diphosphate + L-Seryl-tRNA(Sec) (R08218, EC 6.1.1.11). Catalysed by seryl-tRNA synthetase: serS.
  L-Seryl-tRNA(Sec) => L-Selenocysteinyl-tRNA(Sec). L-Seryl-tRNA(Sec) + Selenophosphoric acid <=> L-Selenocysteinyl-tRNA(Sec) + Orthophosphate (R08219, EC 2.9.1.1). Catalysed by L-seryl-tRNA(Ser) seleniumtransferase: selA (CH48_1592), CH48_2132.

[Other genes on the map]
  CH48_407: tRNA-Ala [K14218]
  CH48_408: tRNA-Ala [K14218]
  CH48_1318: tRNA-Ala [K14218]
  CH48_1823: tRNA-Ala [K14218]
  CH48_2016: tRNA-Ala [K14218]
  CH48_2543: tRNA-Arg [K14219]
  CH48_2545: tRNA-Arg [K14219]
  CH48_2544: tRNA-Arg [K14219]
  CH48_2782: tRNA-Arg [K14219]
  CH48_1875: tRNA-Arg [K14219]
  CH48_3217: tRNA-Asn [K14220]
  CH48_3245: tRNA-Asn [K14220]
  CH48_3253: tRNA-Asn [K14220]
  CH48_1826: tRNA-Asp [K14221]
  CH48_696: tRNA-Asp [K14221]
  CH48_681: tRNA-Asp [K14221]
  CH48_3390: tRNA-Cys [K14222]
  CH48_2834: tRNA-Gln [K14223]
  CH48_2833: tRNA-Gln [K14223]
  CH48_2831: tRNA-Gln [K14223]
  CH48_1693: tRNA-Glu [K14224]
  CH48_699: tRNA-Glu [K14224]
  CH48_1974: tRNA-Glu [K14224]
  CH48_2574: tRNA-Glu [K14224]
  CH48_830: tRNA-Gly [K14225]
  CH48_1985: tRNA-Gly [K14225]
  CH48_1224: tRNA-Gly [K14225]
  CH48_3389: tRNA-Gly [K14225]
  CH48_1225: tRNA-Gly [K14225]
  CH48_1876: tRNA-His [K14226]
  CH48_1319: tRNA-Ile [K14227]
  CH48_1822: tRNA-Ile [K14227]
  CH48_2015: tRNA-Ile [K14227]
  CH48_1039: tRNA-Leu [K14228]
  CH48_1040: tRNA-Leu [K14228]
  CH48_1877: tRNA-Leu [K14228]
  CH48_1158: tRNA-Leu [K14228]
  CH48_2835: tRNA-Leu [K14228]
  CH48_3391: tRNA-Leu [K14228]
  CH48_1095: tRNA-Leu [K14228]
  CH48_2899: tRNA-Lys [K14229]
  CH48_2900: tRNA-Lys [K14229]
  CH48_402: tRNA-Lys [K14229]
  CH48_2902: tRNA-Lys [K14229]
  CH48_2901: tRNA-Lys [K14229]
  CH48_3377: tRNA-Lys [K14229]
  CH48_2234: tRNA-Met [K14230]
  CH48_2832: tRNA-Met [K14230]
  CH48_2836: tRNA-Met [K14230]
  CH48_756: tRNA-Met [K14230]
  CH48_757: tRNA-Met [K14230]
  CH48_758: tRNA-Met [K14230]
  CH48_1157: tRNA-Met [K14230]
  CH48_1250: tRNA-Phe [K14231]
  CH48_2407: tRNA-Phe [K14231]
  CH48_1544: tRNA-Pro [K14232]
  CH48_1879: tRNA-Pro [K14232]
  CH48_230: tRNA-Pro [K14232]
  CH48_57: tRNA-Ser [K14233]
  CH48_257: tRNA-Ser [K14233]
  CH48_2542: tRNA-Ser [K14233]
  CH48_3459: tRNA-Ser [K14233]
  CH48_3461: tRNA-Ser [K14233]
  CH48_1983: tRNA-Thr [K14234]
  CH48_256: tRNA-Thr [K14234]
  CH48_1986: tRNA-Thr [K14234]
  CH48_1315: tRNA-Thr [K14234]
  CH48_1827: tRNA-Trp [K14235]
  CH48_1984: tRNA-Tyr [K14236]
  CH48_3940: tRNA-Tyr [K14236]
  CH48_3941: tRNA-Tyr [K14236]
  CH48_3660: tRNA-Val [K14237]
  CH48_3661: tRNA-Val [K14237]
  CH48_3659: tRNA-Val [K14237]
  CH48_403: tRNA-Val [K14237]
  CH48_405: tRNA-Val [K14237]
  CH48_404: tRNA-Val [K14237]
  CH48_1579: tRNA-Sec [K14238]
